CP022561 (sDiegoMart/coralme): Oxidative Phosphorylation
Organism: an organism or community that the file does not name
17 reactions and 46 genes.
The model file names no subsystems; reactions are grouped by the subsystem or pathway that their identifiers have in BiGG, VMH, KEGG or MetaCyc, so a group may be only a fragment of its pathway.

1. ATP synthase (four protons for one ATP) (periplasm) (ATPS4rpp), EC 3.6.3.14
   ADP [cytosol] + Phosphate [cytosol] + 4 H+ [periplasm] => ATP [cytosol] + H2O [cytosol] + 3 H+ [cytosol]
   Genes: G_PA14_73260 and G_PA14_73310 and G_PA14_73230 and G_PA14_73240 and G_PA14_73300 and G_PA14_73290 and G_PA14_73250 and G_PA14_73280 and G_PA14_73320

2. Ubiquinol   cytochrome c reductase (CYO1_KT), EC 1.10.2.2
   2 H+ [cytosol] + Ubiquinol-8 [cytosol] + 2 Ferricytochrome c [cytosol] => 2 H+ [periplasm] + Ubiquinone-8 [cytosol] + 2 Ferrocytochrome c [cytosol]
   Genes: G_PA14_57570 and G_PA14_57560 and G_PA14_57540

3. Glycerol-3-phosphate dehydrogenase (ubiquinone-8) (G3PD5), EC 1.1.5.3
   Glycerol 3-phosphate + Ubiquinone-8 => Dihydroxyacetone phosphate + Ubiquinol-8  (cytosol)
   Genes: G_PA14_17930

4. Glucose dehydrogenase (ubiquinone-8 as acceptor) (periplasm) (GLCDpp), EC 1.1.5.2
   H2O [periplasm] + Ubiquinone-8 [cytosol] + D-Glucose [periplasm] => H+ [periplasm] + Ubiquinol-8 [cytosol] + D-Gluconate [periplasm]
   Genes: G_PA14_34970

5. L-Lactate dehydrogenase (ubiquinone) (L_LACD2), EC 1.1.2.3
   L-Lactate + Ubiquinone-8 => Pyruvate + Ubiquinol-8  (cytosol)
   Genes: G_PA14_63090

6. NADH dehydrogenase (ubiquinone-8 & 3 protons) (periplasm) (NADH16pp), EC 1.6.5.3
   4 H+ [cytosol] + NADH [cytosol] + Ubiquinone-8 [cytosol] => NAD+ [cytosol] + 3 H+ [periplasm] + Ubiquinol-8 [cytosol]
   Genes: G_PA14_30020 and G_PA14_30010 and G_PA14_29990 and G_PA14_29980 and G_PA14_29970 and G_PA14_29940 and G_PA14_29930 and G_PA14_29920 and G_PA14_29900 and G_PA14_29890 and G_PA14_29880 and G_PA14_29860 and G_PA14_29850

7. NADH dehydrogenase (ubiquinone-8 ) (NADH5), EC 1.6.5.2, 1.6.99.3
   H+ + NADH + Ubiquinone-8 => NAD+ + Ubiquinol-8  (cytosol)
   Genes: G_PA14_58870 or G_PA14_65760

8. NADPH Quinone Reductase (Ubiquinone-8) (NADPHQR2), EC 1.6.5.2, 1.6.5.5
   H+ + NADPH + Ubiquinone-8 => NADP+ + Ubiquinol-8  (cytosol)
   Genes: G_PA14_00250 or G_PA14_65760

9. NAD transhydrogenase (NADTRHD), EC 1.6.1.1, 1.6.1.2, 1.6.1.3
   NAD+ + NADPH => NADH + NADP+  (cytosol)
   Genes: G_PA14_25390

10. NAD(P) transhydrogenase (periplasm) (THD2pp), EC 1.6.1.1, 1.6.1.2
   NADH [cytosol] + NADP+ [cytosol] + 2 H+ [periplasm] => 2 H+ [cytosol] + NAD+ [cytosol] + NADPH [cytosol]
   Genes: G_PA14_02470 and G_PA14_02450 and G_PA14_02460

11. Thioredoxin reductase (NADPH) (TRDR), EC 1.6.4.5, 1.8.1.9
   H+ + NADPH + Oxidized thioredoxin => NADP+ + Reduced thioredoxin  (cytosol)
   Genes: (G_PA14_69200 and G_PA14_53290) or (G_PA14_53290 and G_PA14_69200)

12. Formate dehydrogenase (quinone-8) (periplasm) (FDH4pp), EC 1.2.1.2
   2 H+ [cytosol] + Ubiquinone-8 [cytosol] + Formate [periplasm] => H+ [periplasm] + CO2 [periplasm] + Ubiquinol-8 [cytosol]
   Genes: G_PA14_63580 and G_PA14_63605 and G_PA14_63570

13. Succinate dehydrogenase (irreversible) (SUCDi), EC 1.3.5.1, 1.3.5.4
   Succinate + Ubiquinone-8 => Fumarate + Ubiquinol-8  (cytosol)
   Genes: G_PA14_44020 and G_PA14_44030 and G_PA14_44050 and G_PA14_44060

14. Succinate dehydrogenase (irreversible) (SUCDi_q9), EC 1.3.5.1, 1.3.5.4
   Succinate + Ubiquinone-9 => Fumarate + Ubiquinol-9  (cytosol)
   Genes: G_PA14_44020 and G_PA14_44030 and G_PA14_44050 and G_PA14_44060

15. Nitrite Reductase (NADH) (NTRIR2x), EC 1.7.1.15, 1.7.1.4
   5 H+ + 3 NADH + Nitrite => 2 H2O + Ammonium + 3 NAD+  (cytosol)
   Genes: G_PA14_41530 and G_PA14_41540

16. Glucose dehydrogenase (ubiquinone-8 as acceptor) (periplasm) (GLCDpp_q9), EC 1.1.5.2
   H2O [periplasm] + D-Glucose [periplasm] + Ubiquinone-9 [cytosol] => H+ [periplasm] + D-Gluconate [periplasm] + Ubiquinol-9 [cytosol]
   Genes: G_PA14_34970

17. Formate dehydrogenase (quinone-8) (periplasm) (FDH4pp_q9), EC 1.2.1.2
   2 H+ [cytosol] + Formate [periplasm] + Ubiquinone-9 [cytosol] => H+ [periplasm] + CO2 [periplasm] + Ubiquinol-9 [cytosol]
   Genes: G_PA14_63580 and G_PA14_63605 and G_PA14_63570

Genes: G_PA14_73260, G_PA14_73310, G_PA14_73230, G_PA14_73240, G_PA14_73300, G_PA14_73290, G_PA14_73250, G_PA14_73280, G_PA14_73320, G_PA14_57570, G_PA14_57560, G_PA14_57540, G_PA14_17930, G_PA14_34970, G_PA14_63090, G_PA14_30020, G_PA14_30010, G_PA14_29990, G_PA14_29980, G_PA14_29970, G_PA14_29940, G_PA14_29930, G_PA14_29920, G_PA14_29900, G_PA14_29890, G_PA14_29880, G_PA14_29860, G_PA14_29850, G_PA14_58870, G_PA14_65760, G_PA14_00250, G_PA14_25390, G_PA14_02470, G_PA14_02450, G_PA14_02460, G_PA14_69200, G_PA14_53290, G_PA14_63580, G_PA14_63605, G_PA14_63570, G_PA14_44020, G_PA14_44030, G_PA14_44050, G_PA14_44060, G_PA14_41530, G_PA14_41540